Protein export - Streptococcus pneumoniae CGSP14 (serotype 14)
KEGG pathway spw03060
Organism: Streptococcus pneumoniae CGSP14 (serotype 14) (Prokaryotes > Bacteria > Bacilli > Streptococcus)
The steps and any description are KEGG's general ones. This genome's genes are matched to them by orthology.
Class: Genetic Information Processing > Folding, sorting and degradation

Genes
* secY (SPCG_0238): preprotein translocase SecY [K03076]
* SPCG_1739: preprotein translocase SecY family protein [K03076]
* secE (SPCG_1974): translocase [K03073]
* secG (SPCG_0949): translocase [K03075]
* SPCG_0332: preprotein translocase, YajC subunit [K03210]
* yajC (SPCG_1994): preprotein translocase subunit YajC [K03210]
* SPCG_1939: oxaA-like protein precursor [K03217]
* SPCG_2007: spoIIIJ family protein [K03217]
* secA (SPCG_1674): translocase [K03070; EC 7.4.2.8]
* SPCG_1735: translocase [K03070; EC 7.4.2.8]
* ffh (SPCG_1250): signal recognition particle protein [K03106; EC 3.6.5.4]
* ftsY (SPCG_1059): signal recognition particle-docking protein FtsY [K03110]
* spi (SPCG_0401): signal peptidase I [K03100; EC 3.4.21.89]
* lspA (SPCG_0903): lipoprotein signal peptidase [K03101; EC 3.4.23.36]
